# Folate biosynthesis - Pseudomonas putida BIRD-1
KEGG pathway ppb00790
Organism: Pseudomonas putida BIRD-1 (Prokaryotes > Bacteria > other Gammaproteobacteria > Pseudomonas)
Projected from a reference pathway through KEGG orthologs, so not all of it need apply to this organism.
Class: Metabolism > Metabolism of cofactors and vitamins

PreQ1 biosynthesis, GTP => 7-Aminomethyl-7-deazaguanine (module M00988, complete in this genome)
1) GTP => Formamidopyrimidine nucleoside triphosphate. GTP + H2O <=> Formamidopyrimidine nucleoside triphosphate (R00428, EC 3.5.4.16). Catalysed by GTP cyclohydrolase IA: PPUBIRD1_3173, folE (PPUBIRD1_3789); GTP cyclohydrolase IB: PPUBIRD1_2433.
2) Formamidopyrimidine nucleoside triphosphate => 2,5-Diaminopyrimidine nucleoside triphosphate. Formamidopyrimidine nucleoside triphosphate + H2O <=> 2,5-Diaminopyrimidine nucleoside triphosphate + Formate (R05046, EC 3.5.4.16). Catalysed by GTP cyclohydrolase IA: PPUBIRD1_3173, folE; GTP cyclohydrolase IB: PPUBIRD1_2433.
3) 2,5-Diaminopyrimidine nucleoside triphosphate <=> 2,5-Diamino-6-(5'-triphosphoryl-3',4'-trihydroxy-2'-oxopentyl)-amino-4-oxopyrimidine (R05048, EC 3.5.4.16). Catalysed by GTP cyclohydrolase IA: PPUBIRD1_3173, folE; GTP cyclohydrolase IB: PPUBIRD1_2433.
4) 2,5-Diamino-6-(5'-triphosphoryl-3',4'-trihydroxy-2'-oxopentyl)-amino-4-oxopyrimidine => 7,8-Dihydroneopterin 3'-triphosphate. 7,8-Dihydroneopterin 3'-triphosphate + H2O <=> 2,5-Diamino-6-(5'-triphosphoryl-3',4'-trihydroxy-2'-oxopentyl)-amino-4-oxopyrimidine (R04639, EC 3.5.4.16). Catalysed by GTP cyclohydrolase IA: PPUBIRD1_3173, folE; GTP cyclohydrolase IB: PPUBIRD1_2433.
5) 7,8-Dihydroneopterin 3'-triphosphate => 6-Carboxy-5,6,7,8-tetrahydropterin. 7,8-Dihydroneopterin 3'-triphosphate + H2O <=> 6-Carboxy-5,6,7,8-tetrahydropterin + Acetaldehyde + Triphosphate (R09959, EC 4.1.2.50). Catalysed by 6-pyruvoyltetrahydropterin/6-carboxytetrahydropterin synthase: PPUBIRD1_3344.
6) 6-Carboxy-5,6,7,8-tetrahydropterin => 7-Carboxy-7-carbaguanine. 6-Carboxy-5,6,7,8-tetrahydropterin <=> 7-Carboxy-7-carbaguanine + Ammonia (R10002, EC 4.3.99.3). Catalysed by 7-carboxy-7-deazaguanine synthase: PPUBIRD1_1263.
7) 7-Carboxy-7-carbaguanine => 7-Cyano-7-carbaguanine. 2 ATP + Ammonia + 7-Carboxy-7-carbaguanine <=> 2 AMP + 2 Diphosphate + 7-Cyano-7-carbaguanine (R09978, EC 6.3.4.20). Catalysed by 7-cyano-7-deazaguanine synthase: exsB (PPUBIRD1_1264).
8) 7-Cyano-7-carbaguanine => 7-Aminomethyl-7-carbaguanine. 7-Aminomethyl-7-carbaguanine + 2 NADP+ <=> 7-Cyano-7-carbaguanine + 2 NADPH + 2 H+ (R07605, EC 1.7.1.13). Catalysed by 7-cyano-7-deazaguanine reductase: queF (PPUBIRD1_3494).

Molybdenum cofactor biosynthesis, GTP => molybdenum cofactor (module M00880, complete in this genome)
1) GTP => (8S)-3',8-Cyclo-7,8-dihydroguanosine 5'-triphosphate. GTP + S-Adenosyl-L-methionine + Reduced acceptor <=> (8S)-3',8-Cyclo-7,8-dihydroguanosine 5'-triphosphate + 5'-Deoxyadenosine + L-Methionine + Acceptor (R09394, EC 4.1.99.22). Catalysed by GTP 3',8-cyclase: PPUBIRD1_3700, moaA (PPUBIRD1_1300).
2) (8S)-3',8-Cyclo-7,8-dihydroguanosine 5'-triphosphate => Precursor Z. (8S)-3',8-Cyclo-7,8-dihydroguanosine 5'-triphosphate + H2O <=> Precursor Z + Diphosphate (R11372, EC 4.6.1.17). Catalysed by cyclic pyranopterin monophosphate synthase: moaC (PPUBIRD1_4269).
3) Precursor Z => Molybdopterin. Precursor Z + 2 Thiocarboxy-[sulfur-carrier protein] <=> Molybdopterin + 2 Sulfur-carrier protein (R09395, EC 2.8.1.12). Catalysed by molybdopterin synthase catalytic subunit: moaE (PPUBIRD1_4267).
4) Molybdopterin => Adenylated molybdopterin. ATP + Molybdopterin <=> Diphosphate + Adenylated molybdopterin (R09726, EC 2.7.7.75). Catalysed by molybdopterin adenylyltransferase: moaB (PPUBIRD1_1298), moaB_2 (PPUBIRD1_3531).
5) Adenylated molybdopterin => Molybdoenzyme molybdenum cofactor. Adenylated molybdopterin + Molybdate <=> Molybdoenzyme molybdenum cofactor + AMP + H2O (R09735, EC 2.10.1.1). Catalysed by molybdopterin molybdotransferase: PPUBIRD1_3530.

Tetrahydrofolate biosynthesis, GTP => THF (module M00126, partly present)
1) GTP => Formamidopyrimidine nucleoside triphosphate. Reaction R00428 (PPUBIRD1_3173, folE, PPUBIRD1_2433), as in step 1 of module M00988.
2) Formamidopyrimidine nucleoside triphosphate => 2,5-Diaminopyrimidine nucleoside triphosphate. Reaction R05046 (PPUBIRD1_3173, folE, PPUBIRD1_2433), as in step 2 of module M00988.
3) 2,5-Diaminopyrimidine nucleoside triphosphate => 2,5-Diamino-6-(5'-triphosphoryl-3',4'-trihydroxy-2'-oxopentyl)-amino-4-oxopyrimidine. Reaction R05048 (PPUBIRD1_3173, folE, PPUBIRD1_2433), as in step 3 of module M00988.
4) 2,5-Diamino-6-(5'-triphosphoryl-3',4'-trihydroxy-2'-oxopentyl)-amino-4-oxopyrimidine => 7,8-Dihydroneopterin 3'-triphosphate. Reaction R04639 (PPUBIRD1_3173, folE, PPUBIRD1_2433), as in step 4 of module M00988.
5) 7,8-Dihydroneopterin 3'-triphosphate => Dihydroneopterin phosphate. Reaction R04638. No gene is listed for this step.
6) Dihydroneopterin phosphate => 7,8-Dihydroneopterin. Reaction R04621. No gene is listed for this step.
7) 7,8-Dihydroneopterin => 6-(Hydroxymethyl)-7,8-dihydropterin. 7,8-Dihydroneopterin <=> Glycolaldehyde + 6-(Hydroxymethyl)-7,8-dihydropterin (R03504, EC 4.1.2.25). Catalysed by 7,8-dihydroneopterin aldolase/epimerase/oxygenase: folB (PPUBIRD1_0430).
8) 6-(Hydroxymethyl)-7,8-dihydropterin => 6-Hydroxymethyl-7,8-dihydropterin diphosphate. ATP + 6-(Hydroxymethyl)-7,8-dihydropterin <=> AMP + 6-Hydroxymethyl-7,8-dihydropterin diphosphate (R03503, EC 2.7.6.3). Catalysed by 2-amino-4-hydroxy-6-hydroxymethyldihydropteridine diphosphokinase: folK (PPUBIRD1_4399), PPUBIRD1_0431.
9) From the product of step 7: 6-(Hydroxymethyl)-7,8-dihydropterin => Dihydropteroate. 6-(Hydroxymethyl)-7,8-dihydropterin + 4-Aminobenzoate <=> Dihydropteroate + H2O (R03066, EC 2.5.1.15). Catalysed by dihydropteroate synthase: folP (PPUBIRD1_4419).
10) From the product of step 8: 6-Hydroxymethyl-7,8-dihydropterin diphosphate => Dihydropteroate. 6-Hydroxymethyl-7,8-dihydropterin diphosphate + 4-Aminobenzoate <=> Diphosphate + Dihydropteroate (R03067, EC 2.5.1.15). Catalysed by dihydropteroate synthase: folP.
11) Dihydropteroate => Dihydrofolate. ATP + Dihydropteroate + L-Glutamate <=> ADP + Orthophosphate + Dihydrofolate (R02237, EC 6.3.2.12, 6.3.2.17). Catalysed by dihydrofolate synthase / folylpolyglutamate synthase: folC (PPUBIRD1_3673).
12) Dihydrofolate <=> Tetrahydrofolate. Tetrahydrofolate + NAD+ <=> Dihydrofolate + NADH + H+ (R00936, EC 1.5.1.3). Catalysed by dihydrofolate reductase: PPUBIRD1_4922; dihydromonapterin reductase / dihydrofolate reductase: PPUBIRD1_4327. Alternatively: Tetrahydrofolate + NADP+ <=> Dihydrofolate + NADPH + H+ (R00939, EC 1.5.1.3). Catalysed by dihydrofolate reductase: PPUBIRD1_4922; dihydromonapterin reductase / dihydrofolate reductase: PPUBIRD1_4327.

Further reactions
- GTP => 2,5-Diamino-6-(5-phospho-D-ribosylamino)pyrimidin-4(3H)-one. GTP + 4 H2O <=> Formate + 2,5-Diamino-6-(5-phospho-D-ribosylamino)pyrimidin-4(3H)-one + 2 Orthophosphate (R00425, EC 3.5.4.25). Catalysed by GTP cyclohydrolase II: ribA (PPUBIRD1_0563); 3,4-dihydroxy 2-butanone 4-phosphate synthase / GTP cyclohydrolase II: ribBA (PPUBIRD1_0557), PPUBIRD1_1966.
- 7,8-Dihydroneopterin 3'-triphosphate => 6-Pyruvoyltetrahydropterin. 7,8-Dihydroneopterin 3'-triphosphate <=> 6-Pyruvoyltetrahydropterin + Triphosphate (R04286, EC 4.2.3.12). Catalysed by 6-pyruvoyltetrahydropterin/6-carboxytetrahydropterin synthase: PPUBIRD1_3344.
- 7,8-Dihydroneopterin => 7,8-Dihydroxanthopterin. 7,8-Dihydroneopterin + Oxygen <=> 7,8-Dihydroxanthopterin + Formate + Glycolaldehyde (R11037, EC 1.13.11.81). Catalysed by 7,8-dihydroneopterin aldolase/epimerase/oxygenase: folB.
- 7,8-Dihydroneopterin <=> 7,8-Dihydromonapterin (R11073, EC 5.1.99.8). Catalysed by 7,8-dihydroneopterin aldolase/epimerase/oxygenase: folB.
- 7,8-Dihydromonapterin => 5,6,7,8-Tetrahydromonapterin. 5,6,7,8-Tetrahydromonapterin + NADP+ <=> 7,8-Dihydromonapterin + NADPH + H+ (R11019, EC 1.5.1.50). Catalysed by dihydromonapterin reductase / dihydrofolate reductase: PPUBIRD1_4327.
- Dihydrofolate <=> Folate. Dihydrofolate + NAD+ <=> Folate + NADH + H+ (R02235, EC 1.5.1.3). Catalysed by dihydrofolate reductase: PPUBIRD1_4922.
- Folate => Tetrahydrofolate. Tetrahydrofolate + 2 NAD+ <=> Folate + 2 NADH + 2 H+ (R00937, EC 1.5.1.3). Catalysed by dihydrofolate reductase: PPUBIRD1_4922.
- Tetrahydrofolate <=> THF-L-glutamate. ATP + Tetrahydrofolate + L-Glutamate <=> ADP + Orthophosphate + THF-L-glutamate (R00942, EC 6.3.2.17). Catalysed by dihydrofolate synthase / folylpolyglutamate synthase: folC.
- Folate => Tetrahydrofolate. Tetrahydrofolate + 2 NADP+ <=> Folate + 2 NADPH + 2 H+ (R00940, EC 1.5.1.3). Catalysed by dihydrofolate reductase: PPUBIRD1_4922.
- Dihydrofolate <=> Folate. Dihydrofolate + NADP+ <=> Folate + NADPH + H+ (R02236, EC 1.5.1.3). Catalysed by dihydrofolate reductase: PPUBIRD1_4922.
- Tetrahydrobiopterin => 4a-Hydroxytetrahydrobiopterin. L-Phenylalanine + Tetrahydrobiopterin + Oxygen <=> L-Tyrosine + 4a-Hydroxytetrahydrobiopterin (R07211, EC 1.14.16.1). Catalysed by phenylalanine-4-hydroxylase: phhA (PPUBIRD1_1411).
- 4a-Hydroxytetrahydrobiopterin => Dihydrobiopterin. 4a-Hydroxytetrahydrobiopterin <=> Dihydrobiopterin + H2O (R04734, EC 4.2.1.96). Catalysed by 4a-hydroxytetrahydrobiopterin dehydratase: phhB (PPUBIRD1_1410).
- 7,8-Dihydrobiopterin => Tetrahydrobiopterin. Tetrahydrobiopterin + NADP+ <=> 7,8-Dihydrobiopterin + NADPH + H+ (R11765, EC 1.5.1.3). Catalysed by dihydrofolate reductase: PPUBIRD1_4922.
- Molybdoenzyme molybdenum cofactor => Guanylyl molybdenum cofactor. Molybdoenzyme molybdenum cofactor + GTP <=> Guanylyl molybdenum cofactor + Diphosphate (R11581, EC 2.7.7.77). Catalysed by molybdenum cofactor guanylyltransferase: mobA (PPUBIRD1_2335).
- Molybdoenzyme molybdenum cofactor => Cytidylyl molybdenum cofactor. Molybdoenzyme molybdenum cofactor + CTP <=> Cytidylyl molybdenum cofactor + Diphosphate (R11582, EC 2.7.7.76). Catalysed by molybdenum cofactor cytidylyltransferase: PPUBIRD1_1623.
- Chorismate => 4-Amino-4-deoxychorismate. Chorismate + L-Glutamine <=> 4-Amino-4-deoxychorismate + L-Glutamate (R01716, EC 2.6.1.85). Catalysed by para-aminobenzoate synthetase component I: PPUBIRD1_3357.
- 4-Amino-4-deoxychorismate => 4-Aminobenzoate. 4-Amino-4-deoxychorismate <=> 4-Aminobenzoate + Pyruvate (R05553, EC 4.1.3.38). Catalysed by 4-amino-4-deoxychorismate lyase: PPUBIRD1_3706.
- THF-polyglutamate <=> THF-polyglutamate. ATP + THF-polyglutamate(n) + L-Glutamate <=> ADP + Orthophosphate + THF-polyglutamate(n+1) (R04241, EC 6.3.2.17). Catalysed by dihydrofolate synthase / folylpolyglutamate synthase: folC.

Modules complete in this genome
- Molybdenum cofactor biosynthesis, GTP => molybdenum cofactor (M00880)
- PreQ1 biosynthesis, GTP => 7-Aminomethyl-7-deazaguanine (M00988)
